Glycerophospholipid metabolism in Lactobacillus florum DSM 22689 JCM 16035
Subsystem of EMBL GEMs Lactobacillus florum DSM 22689 JCM 16035, a genome-scale metabolic model of Lactobacillus florum DSM 22689 JCM 16035. It holds 55 reactions and 6 genes.
The model file names no subsystems; reactions are grouped by the subsystem or pathway that their identifiers have in BiGG, VMH, KEGG or MetaCyc, so a group may be only a fragment of its pathway.

reaction | equation | compartment | EC | gene rule | PMID
Acyl-(acyl carrier protein):phosphate acyltransferase (C12:0) | Dodecanoyl-ACP (n-C12:0ACP) + H+ + Phosphate -> Acyl carrier protein + Dodecanoly-phosphate (n-C12:0) | cytosol | - | WP_035422254.1 | -
Acylphosphatase (C12:0) | Dodecanoly-phosphate (n-C12:0) + H2O -> Dodecanoate (n-C12:0) + 2 H+ + Phosphate | cytosol | - | - | -
2-acyl-glycerophospho-ethanolamine acyltransferase (n-C12:0) | 2-Acyl-sn-glycero-3-phosphoethanolamine (n-C12:0) + ATP + Dodecanoate (n-C12:0) -> AMP + Phosphatidylethanolamine (didodecanoyl, n-C12:0) + Diphosphate | cytosol | - | - | -
Acyl-(acyl carrier protein):phosphate acyltransferase (C14:0) | H+ + Myristoyl-ACP (n-C14:0ACP) + Phosphate -> Acyl carrier protein + Tetradecanoyl-phosphate (n-C14:0) | cytosol | - | WP_035422254.1 | -
Acylphosphatase (C14:0) | H2O + Tetradecanoyl-phosphate (n-C14:0) -> 2 H+ + Phosphate + Tetradecanoate (n-C14:0) | cytosol | - | - | -
2-acyl-glycerophospho-ethanolamine acyltransferase (n-C14:0) | 2-Acyl-sn-glycero-3-phosphoethanolamine (n-C14:0) + ATP + Tetradecanoate (n-C14:0) -> AMP + Phosphatidylethanolamine (ditetradecanoyl, n-C14:0) + Diphosphate | cytosol | - | - | -
Acyl-(acyl carrier protein):phosphate acyltransferase (C14:1) | H+ + Phosphate + Cis-tetradec-7-enoyl-[acyl-carrier protein] (n-C14:1) -> Acyl carrier protein + Tetradecanoyl-phosphate (n-C14:1) | cytosol | - | WP_035422254.1 | -
Acylphosphatase (C14:1) | H2O + Tetradecanoyl-phosphate (n-C14:1) -> 2 H+ + Phosphate + Tetradecenoate (n-C14:1) | cytosol | - | - | -
2-acyl-glycerophospho-ethanolamine acyltransferase (n-C14:1) | 2-Acyl-sn-glycero-3-phosphoethanolamine (n-C14:1) + ATP + Tetradecenoate (n-C14:1) -> AMP + Phosphatidylethanolamine (ditetradec-7-enoyl, n-C14:1) + Diphosphate | cytosol | - | - | -
2-acyl-glycerophospho-glycerol acyltransferase (n-C14:1) | 2-Acyl-sn-glycero-3-phosphoglycerol (n-C14:1) + ATP + Tetradecenoate (n-C14:1) -> AMP + Phosphatidylglycerol (ditetradec-7-enoyl, n-C14:1) + Diphosphate | cytosol | - | - | -
Acyl-(acyl carrier protein):phosphate acyltransferase (C16:0) | H+ + Palmitoyl-ACP (n-C16:0ACP) + Phosphate -> Acyl carrier protein + Hexadecanoyl-phosphate (n-C16:0) | cytosol | - | WP_035422254.1 | -
Acylphosphatase (C16:0) | H2O + Hexadecanoyl-phosphate (n-C16:0) -> 2 H+ + Hexadecanoate (n-C16:0) + Phosphate | cytosol | - | - | -
2-acyl-glycerophospho-ethanolamine acyltransferase (n-C16:0) | 2-Acyl-sn-glycero-3-phosphoethanolamine (n-C16:0) + ATP + Hexadecanoate (n-C16:0) -> AMP + Phosphatidylethanolamine (dihexadecanoyl, n-C16:0) + Diphosphate | cytosol | 2.3.1.40 | - | -
Acyl-(acyl carrier protein):phosphate acyltransferase (C16:1) | H+ + Cis-hexadec-9-enoyl-[acyl-carrier protein] (n-C16:1) + Phosphate -> Acyl carrier protein + Hexadecanoyl-phosphate (n-C16:1) | cytosol | - | WP_035422254.1 | -
Acylphosphatase (C16:1) | H2O + Hexadecanoyl-phosphate (n-C16:1) -> 2 H+ + Hexadecenoate (n-C16:1) + Phosphate | cytosol | - | - | -
Diacylglycerol kinase (n-C12:0) | 1,2-Diacyl-sn-glycerol (didodecanoyl, n-C12:0) + ATP -> ADP + H+ + 1,2-didodecanoyl-sn-glycerol 3-phosphate | cytosol | - | WP_035421306.1 or WP_082619217.1 | -
CDP-diacylglycerol synthetase (n-C12:0) | CTP + H+ + 1,2-didodecanoyl-sn-glycerol 3-phosphate -> CDP-1,2-didodecanoylglycerol + Diphosphate | cytosol | 2.7.7.41 | WP_009166559.1 | -
Phosphatidylglycerol synthase (n-C12:0) | CDP-1,2-didodecanoylglycerol + Glycerol 3-phosphate -> CMP + H+ + Phosphatidylglycerophosphate (didodecanoyl, n-C12:0) | cytosol | 2.7.8.5 | - | -
Phosphatidylglycerol phosphate phosphatase (n-C14:0) | H2O + Phosphatidylglycerophosphate (didodecanoyl, n-C12:0) -> Phosphatidylglycerol (didodecanoyl, n-C12:0) + Phosphate | cytosol | 3.1.3.27 | - | -
Diacylglycerol kinase (n-C14:0) | 1,2-Diacyl-sn-glycerol (ditetradecanoyl, n-C14:0) + ATP -> ADP + H+ + 1,2-ditetradecanoyl-sn-glycerol 3-phosphate | cytosol | - | WP_035421306.1 or WP_082619217.1 | -
CDP-diacylglycerol synthetase (n-C14:0) | CTP + H+ + 1,2-ditetradecanoyl-sn-glycerol 3-phosphate -> CDP-1,2-ditetradecanoylglycerol + Diphosphate | cytosol | 2.7.7.41 | WP_009166559.1 | -
Phosphatidylglycerol synthase (n-C14:0) | CDP-1,2-ditetradecanoylglycerol + Glycerol 3-phosphate -> CMP + H+ + Phosphatidylglycerophosphate (ditetradecanoyl, n-C14:0) | cytosol | - | - | -
Phosphatidylglycerol phosphate phosphatase (n-C14:0) | H2O + Phosphatidylglycerophosphate (ditetradecanoyl, n-C14:0) -> Phosphatidylglycerol (ditetradecanoyl, n-C14:0) + Phosphate | cytosol | - | - | -
Diacylglycerol kinase (n-C14:1) | 1,2-Diacyl-sn-glycerol (ditetradec-7-enoyl, n-C14:1) + ATP -> ADP + H+ + 1,2-ditetradec-7-enoyl-sn-glycerol 3-phosphate | cytosol | - | WP_035421306.1 | -
Diacylglycerol kinase (n-C16:0) | 1,2-Diacyl-sn-glycerol (dihexadecanoyl, n-C16:0) + ATP -> ADP + H+ + 1,2-dihexadecanoyl-sn-glycerol 3-phosphate | cytosol | 2.7.1.107 | WP_035421306.1 or WP_082619217.1 | -
Diacylglycerol kinase (n-C18:1) | 1,2-Diacyl-sn-glycerol (dioctadec-11-enoyl, n-C18:1) + ATP -> ADP + H+ + 1,2-dioctadec-11-enoyl-sn-glycerol 3-phosphate | cytosol | - | WP_035421306.1 or WP_082619217.1 | -
Lysophospholipase L2 (2-acylglycerophosphotidate, n-C18:0) | 2-octadecanoyl-sn-glycerol 3-phosphate + H2O -> Glycerol 3-phosphate + 2 H+ + Octadecanoate (n-C18:0) | cytosol | 3.1.1.5 | - | -
Glycerol-3-phosphate acyltransferase (C18:0) | Glycerol 3-phosphate + Octadecanoyl-ACP (n-C18:0ACP) -> 1-octadecanoyl-sn-glycerol 3-phosphate + Acyl carrier protein | cytosol | 2.3.1.15 | WP_009166282.1 | -
1-octadecanoyl-sn-glycerol 3-phosphate O-acyltransferase (n-C18:0) | 1-octadecanoyl-sn-glycerol 3-phosphate + Octadecanoyl-ACP (n-C18:0ACP) -> Acyl carrier protein + 1,2-dioctadecanoyl-sn-glycerol 3-phosphate | cytosol | 2.3.1.51 | - | -
CDP-diacylglycerol synthetase (n-C18:0) | CTP + H+ + 1,2-dioctadecanoyl-sn-glycerol 3-phosphate -> CDP-1,2-dioctadecanoylglycerol + Diphosphate | cytosol | 2.7.7.41 | WP_009166559.1 | -
CDP-Diacylglycerol pyrophostatase (n-C18:0) | CDP-1,2-dioctadecanoylglycerol + H2O -> CMP + 2 H+ + 1,2-dioctadecanoyl-sn-glycerol 3-phosphate | cytosol | 3.6.1.26 | - | -
Glycerol-3-phosphate acyltransferase (C18:1) | Glycerol 3-phosphate + Cis-octadec-11-enoyl-[acyl-carrier protein] (n-C18:1) -> 1-octadec-11-enoyl-sn-glycerol 3-phosphate + Acyl carrier protein | cytosol | 2.3.1.15 | WP_009166282.1 | -
1-octadec-7-enoyl-sn-glycerol 3-phosphate O-acyltransferase (n-C18:1) | 1-octadec-11-enoyl-sn-glycerol 3-phosphate + Cis-octadec-11-enoyl-[acyl-carrier protein] (n-C18:1) -> Acyl carrier protein + 1,2-dioctadec-11-enoyl-sn-glycerol 3-phosphate | cytosol | 2.3.1.51 | - | -
Glycerol-3-phosphate dehydrogenase (NAD) | Glycerol 3-phosphate + NAD+ <-> Dihydroxyacetone phosphate + H+ + NADH | cytosol | 1.1.1.94 | WP_056961331.1 | -
2-acyl-glycerophospho-ethanolamine acyltransferase (n-C18:0) | 2-Acyl-sn-glycero-3-phosphoethanolamine (n-C18:0) + ATP + Octadecanoate (n-C18:0) -> AMP + Phosphatidylethanolamine (dioctadecanoyl, n-C18:0) + Diphosphate | cytosol | 2.3.1.40 | - | -
Lysophospholipase L2 (2-acylglycerophosphotidate, n-C18:1) | 2-octadec-11-enoyl-sn-glycerol 3-phosphate + H2O -> Glycerol 3-phosphate + 2 H+ + Octadecenoate (n-C18:1) | cytosol | - | - | -
2-acyl-glycerophospho-ethanolamine acyltransferase (n-C18:1) | 2-Acyl-sn-glycero-3-phosphoethanolamine (n-C18:1) + ATP + Octadecenoate (n-C18:1) -> AMP + Phosphatidylethanolamine (dioctadec-11-enoyl, n-C18:1) + Diphosphate | cytosol | - | - | -
Phosphatidate phosphatase (periplasmic, n-C14:1) | H2O + 1,2-ditetradec-7-enoyl-sn-glycerol 3-phosphate -> 1,2-Diacyl-sn-glycerol (ditetradec-7-enoyl, n-C14:1) + Phosphate | periplasm | - | - | -
Phosphatidate phosphatase (periplasmic, n-C16:0) | H2O + 1,2-dihexadecanoyl-sn-glycerol 3-phosphate -> 1,2-Diacyl-sn-glycerol (dihexadecanoyl, n-C16:0) + Phosphate | periplasm | 3.1.3.4 | - | -
Phosphatidate phosphatase (periplasmic, n-C18:1) | H2O + 1,2-dioctadec-11-enoyl-sn-glycerol 3-phosphate -> 1,2-Diacyl-sn-glycerol (dioctadec-11-enoyl, n-C18:1) + Phosphate | periplasm | - | - | -
Phospholipase A1 (phosphatidate, n-C18:0) (periplasm) | H2O + 1,2-dioctadecanoyl-sn-glycerol 3-phosphate -> 2-octadecanoyl-sn-glycerol 3-phosphate + Octadecanoate (n-C18:0) | periplasm | 3.1.1.32 | - | -
Phospholipase A1 (phosphatidate, n-C18:1) (periplasm) | H2O + 1,2-dioctadec-11-enoyl-sn-glycerol 3-phosphate -> 2-octadec-11-enoyl-sn-glycerol 3-phosphate + Octadecenoate (n-C18:1) | periplasm | - | - | -
Phospholipase A1 (phosphatidylethanolamine, n-C12:0) (periplasm) | H2O + Phosphatidylethanolamine (didodecanoyl, n-C12:0) -> 2-Acyl-sn-glycero-3-phosphoethanolamine (n-C12:0) + Dodecanoate (n-C12:0) + H+ | periplasm | - | - | -
Phospholipase A1 (phosphatidylethanolamine, n-C14:0) (periplasm) | H2O + Phosphatidylethanolamine (ditetradecanoyl, n-C14:0) -> 2-Acyl-sn-glycero-3-phosphoethanolamine (n-C14:0) + H+ + Tetradecanoate (n-C14:0) | periplasm | - | - | -
Phospholipase A1 (phosphatidylethanolamine, n-C14:1) (periplasm) | H2O + Phosphatidylethanolamine (ditetradec-7-enoyl, n-C14:1) -> 2-Acyl-sn-glycero-3-phosphoethanolamine (n-C14:1) + H+ + Tetradecenoate (n-C14:1) | periplasm | - | - | -
Phospholipase A1 (phosphatidylethanolamine, n-C16:0) (periplasm) | H2O + Phosphatidylethanolamine (dihexadecanoyl, n-C16:0) -> 2-Acyl-sn-glycero-3-phosphoethanolamine (n-C16:0) + H+ + Hexadecanoate (n-C16:0) | periplasm | 3.1.1.32 | - | -
Phospholipase A1 (phosphatidylethanolamine, n-C18:0) (periplasm) | H2O + Phosphatidylethanolamine (dioctadecanoyl, n-C18:0) -> 2-Acyl-sn-glycero-3-phosphoethanolamine (n-C18:0) + H+ + Octadecanoate (n-C18:0) | periplasm | 3.1.1.32 | - | -
Phospholipase A1 (phosphatidylethanolamine, n-C18:1) (periplasm) | H2O + Phosphatidylethanolamine (dioctadec-11-enoyl, n-C18:1) -> 2-Acyl-sn-glycero-3-phosphoethanolamine (n-C18:1) + H+ + Octadecenoate (n-C18:1) | periplasm | - | - | -
Phospholipase A1 (phosphatidylglycerol, n-C14:1) (periplasm) | H2O + Phosphatidylglycerol (ditetradec-7-enoyl, n-C14:1) -> 2-Acyl-sn-glycero-3-phosphoglycerol (n-C14:1) + H+ + Tetradecenoate (n-C14:1) | periplasm | - | - | -
Cardiolipin hydrolase (periplasm, n-C12:0) | Cardiolipin (tetradodecanoyl, n-C12:0) + H2O -> H+ + 1,2-didodecanoyl-sn-glycerol 3-phosphate + Phosphatidylglycerol (didodecanoyl, n-C12:0) | periplasm | - | - | -
Phosphatidate phosphatase (periplasmic, n-C12:0) | H2O + 1,2-didodecanoyl-sn-glycerol 3-phosphate -> 1,2-Diacyl-sn-glycerol (didodecanoyl, n-C12:0) + Phosphate | periplasm | - | - | -
Cardiolipin synthase (periplasmic, n-C12:0) | 2 Phosphatidylglycerol (didodecanoyl, n-C12:0) <-> Cardiolipin (tetradodecanoyl, n-C12:0) + Glycerol | periplasm | - | - | -
Cardiolipin synthase (periplasmic, n-C14:0) | 2 Phosphatidylglycerol (ditetradecanoyl, n-C14:0) <-> Cardiolipin (tetratetradecanoyl, n-C14:0) + Glycerol | periplasm | - | - | -
Cardiolipin hydrolase (periplasm, n-C14:0) | Cardiolipin (tetratetradecanoyl, n-C14:0) + H2O -> H+ + 1,2-ditetradecanoyl-sn-glycerol 3-phosphate + Phosphatidylglycerol (ditetradecanoyl, n-C14:0) | periplasm | - | - | -
Phosphatidate phosphatase (periplasmic, n-C14:0) | H2O + 1,2-ditetradecanoyl-sn-glycerol 3-phosphate -> 1,2-Diacyl-sn-glycerol (ditetradecanoyl, n-C14:0) + Phosphate | periplasm | - | - | -

Genes: WP_035422254.1, WP_035421306.1, WP_082619217.1, WP_009166559.1, WP_009166282.1, WP_056961331.1